Pathway: Thiamine metabolism - Cellulophaga lytica DSM 7489
KEGG pathway cly00730
Organism: Cellulophaga lytica DSM 7489 (Prokaryotes > Bacteria > Bacteroidota > Cellulophaga)
Projected from a reference pathway through KEGG orthologs, so not all of it need apply to this organism.
Class: Metabolism > Metabolism of cofactors and vitamins

Thiamine biosynthesis, prokaryotes, AIR (+ DXP/tyrosine) => TMP/TPP (module M00127, partly present):
1. Sulfur-carrier protein => Adenylyl-[sulfur-carrier protein]. Reaction R07459. No gene is listed for this step.
2. Adenylyl-[sulfur-carrier protein] => Thiocarboxy-[sulfur-carrier protein]. Reaction R07461. No gene is listed for this step.
3. New starting compound: L-Tyrosine => Iminoglycine. L-Tyrosine + S-Adenosyl-L-methionine + Reduced acceptor <=> Iminoglycine + 4-Cresol + 5'-Deoxyadenosine + L-Methionine + Acceptor (R10246, EC 4.1.99.19). Catalysed by 2-iminoacetate synthase: Celly_1867.
4. 1-Deoxy-D-xylulose 5-phosphate + Iminoglycine + Thiocarboxy-[sulfur-carrier protein] => 2-[(2R,5Z)-2-Carboxy-4-methylthiazol-5(2H)-ylidene]ethyl phosphate. 1-Deoxy-D-xylulose 5-phosphate + Iminoglycine + Thiocarboxy-[sulfur-carrier protein] <=> 2-[(2R,5Z)-2-Carboxy-4-methylthiazol-5(2H)-ylidene]ethyl phosphate + Sulfur-carrier protein + 2 H2O (R10247, EC 2.8.1.10). Catalysed by thiazole synthase: Celly_1868.
5. 2-[(2R,5Z)-2-Carboxy-4-methylthiazol-5(2H)-ylidene]ethyl phosphate => 2-(2-Carboxy-4-methylthiazol-5-yl)ethyl phosphate. Reaction R09977. No gene is listed for this step.
6. New starting compound: Aminoimidazole ribotide => 4-Amino-2-methyl-5-(phosphooxymethyl)pyrimidine. Aminoimidazole ribotide + S-Adenosyl-L-methionine <=> 4-Amino-2-methyl-5-(phosphooxymethyl)pyrimidine + 5'-Deoxyadenosine + L-Methionine + Formate + CO (R03472, EC 4.1.99.17). Catalysed by phosphomethylpyrimidine synthase: Celly_1871.
7. 4-Amino-2-methyl-5-(phosphooxymethyl)pyrimidine => 4-Amino-5-hydroxymethyl-2-methylpyrimidine diphosphate. ATP + 4-Amino-2-methyl-5-(phosphooxymethyl)pyrimidine <=> ADP + 4-Amino-5-hydroxymethyl-2-methylpyrimidine diphosphate (R04509, EC 2.7.4.7). Catalysed by hydroxymethylpyrimidine/phosphomethylpyrimidine kinase: Celly_3022.
8. 4-Amino-5-hydroxymethyl-2-methylpyrimidine diphosphate + 2-(2-Carboxy-4-methylthiazol-5-yl)ethyl phosphate => Thiamin monophosphate. 4-Amino-5-hydroxymethyl-2-methylpyrimidine diphosphate + 2-(2-Carboxy-4-methylthiazol-5-yl)ethyl phosphate <=> Thiamin monophosphate + Diphosphate + CO2 (R10712, EC 2.5.1.3). Catalysed by thiamine-phosphate pyrophosphorylase: Celly_1869, Celly_1870.
9. Thiamin monophosphate => Thiamin diphosphate. ATP + Thiamin monophosphate <=> ADP + Thiamin diphosphate (R00617, EC 2.7.4.16). Catalysed by thiamine-monophosphate kinase: Celly_1511.

Thiamine salvage pathway, HMP/HET => TMP (module M00899, partly present):
1. 5-(2-Hydroxyethyl)-4-methylthiazole => 4-Methyl-5-(2-phosphooxyethyl)thiazole. Reaction R04448. No gene is listed for this step.
2. New starting compound: 4-Amino-5-hydroxymethyl-2-methylpyrimidine => 4-Amino-2-methyl-5-(phosphooxymethyl)pyrimidine. ATP + 4-Amino-5-hydroxymethyl-2-methylpyrimidine <=> ADP + 4-Amino-2-methyl-5-(phosphooxymethyl)pyrimidine (R03471, EC 2.7.1.49). Catalysed by hydroxymethylpyrimidine/phosphomethylpyrimidine kinase: Celly_3022.
3. 4-Amino-2-methyl-5-(phosphooxymethyl)pyrimidine => 4-Amino-5-hydroxymethyl-2-methylpyrimidine diphosphate. Reaction R04509 (Celly_3022), as in step 7 of module M00127.
4. 4-Amino-5-hydroxymethyl-2-methylpyrimidine diphosphate + 4-Methyl-5-(2-phosphooxyethyl)thiazole => Thiamin monophosphate. 4-Amino-5-hydroxymethyl-2-methylpyrimidine diphosphate + 4-Methyl-5-(2-phosphooxyethyl)thiazole <=> Diphosphate + Thiamin monophosphate (R03223, EC 2.5.1.3). Catalysed by thiamine-phosphate pyrophosphorylase: Celly_1869, Celly_1870.

Further reactions:
  Thiamin monophosphate => Thiamine. Thiamin monophosphate + H2O <=> Thiamine + Orthophosphate (R02135, EC 3.1.3.1, 3.1.3.100). Catalysed by alkaline phosphatase: Celly_2445; ribosome biogenesis GTPase / thiamine phosphate phosphatase: Celly_1988.
  Thiamin diphosphate => Thiamin monophosphate. Thiamin diphosphate + H2O <=> Thiamin monophosphate + Orthophosphate (R00615, EC 3.6.1.-). Catalysed by ribosome biogenesis GTPase / thiamine phosphate phosphatase: Celly_1988.
  Thiamin diphosphate => Thiamin triphosphate. Thiamin diphosphate + ADP <=> Thiamin triphosphate + AMP (R11319, EC 2.7.4.3). Catalysed by adenylate kinase: Celly_2113.
  D-Glyceraldehyde 3-phosphate + Pyruvate => 1-Deoxy-D-xylulose 5-phosphate. Pyruvate + D-Glyceraldehyde 3-phosphate <=> 1-Deoxy-D-xylulose 5-phosphate + CO2 (R05636, EC 2.2.1.7). Catalysed by 1-deoxy-D-xylulose-5-phosphate synthase: Celly_1649.
  [Enzyme]-cysteine + L-Cysteine => [Enzyme]-S-sulfanylcysteine. [Enzyme]-cysteine + L-Cysteine <=> [Enzyme]-S-sulfanylcysteine + L-Alanine (R07460, EC 2.8.1.7). Catalysed by cysteine desulfurase: Celly_0024.
